Valine, leucine and isoleucine biosynthesis in an organism or community that the file does not name
Subsystem of GFM_MEintmetabat1363_SEED_model (celawson87/reverseEcology), a genome-scale metabolic model of an organism or community that the file does not name. It holds 9 reactions and 6 genes.
The model file names no subsystems; reactions are grouped by the subsystem or pathway that their identifiers have in BiGG, VMH, KEGG or MetaCyc, so a group may be only a fragment of its pathway.

1. 3-Carboxy-3-hydroxy-4-methylpentanoate 3-methyl-2-oxobutanoate-lyase, EC 4.1.3.12
   3-Methyl-2-oxobutanoate + H2O + Acetyl-CoA → H+ + 2-Isopropylmalate + CoA  (cytosol_0)
   Genes: kb|g.236098.CDS.288

2. 2-Isopropylmalate hydro-lyase, EC 4.2.1.33
   2-Isopropylmalate ⇌ 2-Isopropylmaleate + H2O  (cytosol_0)
   Genes: kb|g.236098.CDS.549 or kb|g.236098.CDS.548

3. 3-Isopropylmalate hydro-lyase, EC 4.2.1.33
   3-Isopropylmalate ⇌ 2-Isopropylmaleate + H2O  (cytosol_0)
   Genes: kb|g.236098.CDS.548 and kb|g.236098.CDS.549

4. (R)-2,3-Dihydroxy-3-methylpentanoate hydro-lyase, EC 4.2.1.9
   2,3-Dihydroxy-3-methylvalerate → 3MOP + H2O  (cytosol_0)
   Genes: kb|g.236098.CDS.231

5. 3-Isopropylmalate:NAD+ oxidoreductase, EC 1.1.1.85
   NAD + 3-Isopropylmalate ⇌ 2-isopropyl-3-oxosuccinate + H+ + NADH  (cytosol_0)
   Genes: kb|g.236098.CDS.568

6. 2-Oxo-4-methyl-3-carboxypentanoate decarboxylation
   2-isopropyl-3-oxosuccinate + H+ → CO2 + 4MOP  (cytosol_0)
   Genes: unknown gene

7. (R)-2,3-Dihydroxy-3-methylpentanoate:NADP+ oxidoreductase, EC 1.1.1.86
   NADP + 2,3-Dihydroxy-3-methylvalerate ⇌ H+ + (R)-3-Hydroxy-3-methyl-2-oxopentanoate + NADPH  (cytosol_0)
   Genes: kb|g.236098.CDS.234

8. (S)-2-Aceto-2-hydroxybutanoate:NADP+ oxidoreductase (isomerizing), EC 5.4.99.3
   2-Aceto-2-hydroxybutanoate ⇌ (R)-3-Hydroxy-3-methyl-2-oxopentanoate  (cytosol_0)
   Genes: kb|g.236098.CDS.234

9. (R)-2,3-Dihydroxy-3-methylbutanoate:NADP+ oxidoreductase, EC 1.1.1.86
   NADP + 2,3-Dihydroxy-isovalerate ⇌ H+ + 2-Oxo-3-hydroxyisovalerate + NADPH  (cytosol_0)
   Genes: kb|g.236098.CDS.234

Genes: kb|g.236098.CDS.288, kb|g.236098.CDS.231, kb|g.236098.CDS.568, kb|g.236098.CDS.234, kb|g.236098.CDS.549, kb|g.236098.CDS.548